GCA_000828055.2 (dienerlab/2026_strain_course): PWY3O-1743
Organism: an organism or community that the file does not name
3 reactions and 4 genes.

reaction | equation | compartment | EC | gene rule | PMID
rxn00975_c0: ATP:D-mannose 6-phosphotransferase | ATP + D-Mannose → H+ + ADP + D-mannose-6-phosphate | cytosol | 2.7.1.1, 2.7.1.2 | CP010523_2_1368 | -
rxn00559_c0: D-mannose-6-phosphate aldose-ketose-isomerase | D-mannose-6-phosphate ⇌ D-fructose-6-phosphate | cytosol | 5.3.1.8 | CP010523_2_1632 or CP010523_2_1636 or CP010523_2_2737 | -
rxn15270_c0: D-mannose-6-phosphate aldose-ketose-isomerase | D-mannose-6-phosphate ⇌ 6-O-phosphonato-beta-D-fructofuranose | cytosol | 5.3.1.8 | CP010523_2_1632 or CP010523_2_1636 or CP010523_2_2737 | -